Cardiolipin Biosynthesis CL(i-12:0/13:0/i-21:0/i-21:0) (SMP0670285)

Organism: Rattus norvegicus
Category: Metabolite Pathway / Metabolic
Propagated by homology from SMP0228296

Summary
Cardiolipin (CL) is an important component of the inner mitochondrial membrane where it constitutes about 20% of the total lipid composition. It is essential for the optimal function of numerous enzymes that are involved in mitochondrial energy metabolism (Wikipedia). Cardiolipin biosynthesis occurs mainly in the mitochondria, but there also exists an alternative synthesis route for CDP-diacylglycerol that takes place in the endoplasmic reticulum. This second route may supplement this pathway. All membrane-localized enzymes are coloured dark green in the image. First, dihydroxyacetone phosphate (or glycerone phosphate) from glycolysis is used by the cytosolic enzyme glycerol-3-phosphate dehydrogenase [NAD(+)] to synthesize sn-glycerol 3-phosphate. Second, the mitochondrial outer membrane enzyme glycerol-3-phosphate acyltransferase esterifies an acyl-group to the sn-1 position of sn-glycerol 3-phosphate to form 1-acyl-sn-glycerol 3-phosphate (lysophosphatidic acid or LPA). Third, the enzyme 1-acyl-sn-glycerol-3-phosphate acyltransferase converts LPA into phosphatidic acid (PA or 1,2-diacyl-sn-glycerol 3-phosphate) by esterifying an acyl-group to the sn-2 position of the glycerol backbone. PA is then transferred to the inner mitochondrial membrane to continue cardiolipin synthesis. Fourth, magnesium-dependent phosphatidate cytidylyltransferase catalyzes the conversion of PA into CDP-diacylglycerol. Fifth, CDP-diacylglycerol--glycerol-3-phosphate 3-phosphatidyltransferase synthesizes phosphatidylglycerophosphate (PGP). Sixth, phosphatidylglycerophosphatase and protein-tyrosine phosphatase dephosphorylates PGP to form phosphatidylglycerol (PG). Last, cardiolipin synthase catalyzes the synthesis of cardiolipin by transferring a phosphatidyl group from a second CDP-diacylglycerol to PG. It requires a divalent metal cation cofactor.

References
PMID 15057822, PMID 22673903, PMID 15489334, PMID 15632090